Oxidative Phosphorylation in Enterococcus faecalis ATCC 29212
Subsystem of Enterococcus faecalis ATCC 29212 (maitevs/proyecto_redes), a genome-scale metabolic model of Enterococcus faecalis ATCC 29212. It holds 13 reactions and 13 genes.
The model file names no subsystems; reactions are grouped by the subsystem or pathway that their identifiers have in BiGG, VMH, KEGG or MetaCyc, so a group may be only a fragment of its pathway.

1. NADH dehydrogenase (ubiquinone-8 )
   Proton + Nicotinamide adenine dinucleotide - reduced + Ubiquinone-8 -> Nicotinamide adenine dinucleotide + Ubiquinol-8  (cytosol)
   Genes: WP_016617932.1 or WP_002360017.1 or BQ6123_RS07275 or WP_002354747.1 or BQ6123_RS04470

2. Cytochrome oxidase bd (ubiquinol-8: 2 protons)
   2 Proton [cytosol] + 0.5 O2 [cytosol] + Ubiquinol-8 [cytosol] -> 2 Proton [extracellular] + Water [cytosol] + Ubiquinone-8 [cytosol]
   Genes: 1201292_3_2726_19_peg or 1201292_3_2727_peg

3. Glucose dehydrogenase (ubiquinone-8 as acceptor)
   D-glucose [extracellular] + Water [extracellular] + Ubiquinone-8 [cytosol] -> D-gluconate [extracellular] + Proton [extracellular] + Ubiquinol-8 [cytosol]

4. Fumarate reductase
   Fumarate + Ubiquinol-8 -> Ubiquinone-8 + Succinate  (cytosol)

5. Hydrogenase (ubiquinone-8: 2 protons)
   2 Proton [cytosol] + Hydrogen [cytosol] + Ubiquinone-8 [cytosol] -> 2 Proton [extracellular] + Ubiquinol-8 [cytosol]
   Genes: BQ6123_RS04500 and unknown genes

6. L-Lactate dehydrogenase (ubiquinone), EC 1.1.2.3
   L-lactate + Ubiquinone-8 -> Pyruvate + Ubiquinol-8  (cytosol)
   Genes: BQ6123_RS06870 or WP_002356251.1 or BQ6123_RS10195 or WP_002358635.1

7. NADH dehydrogenase (menaquinone-8 & 0 protons)
   Proton + Menaquinone 8 + Nicotinamide adenine dinucleotide - reduced -> Menaquinol 8 + Nicotinamide adenine dinucleotide  (cytosol)
   Genes: BQ6123_RS07275 or WP_016617932.1 or WP_002360017.1 or BQ6123_RS04470 or WP_002354747.1

8. Trimethylamine N-oxide reductase (menaquinol 8)
   Proton + Menaquinol 8 + Trimethylamine-N-oxide -> Water + Menaquinone 8 + Trimethylamine  (cytosol)

9. L-Lactate dehydrogenase (menaquinone), EC 1.1.2.3
   L-lactate + Menaquinone 8 -> Menaquinol 8 + Pyruvate  (cytosol)
   Genes: WP_002356251.1 or BQ6123_RS10195 or BQ6123_RS06870 or WP_002358635.1

10. NADH dehydrogenase (menaquinone-8 & 2 protons), EC 1.6.5.3
   3 Proton [cytosol] + Menaquinone 8 [cytosol] + Nicotinamide adenine dinucleotide - reduced [cytosol] -> 2 Proton [extracellular] + Menaquinol 8 [cytosol] + Nicotinamide adenine dinucleotide [cytosol]
   Genes: WP_002357559.1

11. NADH dehydrogenase (demethylmenaquinone-8 & 0 protons)
   2-Demethylmenaquinone 8 + Proton + Nicotinamide adenine dinucleotide - reduced -> 2-Demethylmenaquinol 8 + Nicotinamide adenine dinucleotide  (cytosol)
   Genes: BQ6123_RS04470 or WP_002354747.1 or WP_002360017.1 or WP_016617932.1 or BQ6123_RS07275

12. Trimethylamine N-oxide reductase (demethylmenaquinol 8)
   2-Demethylmenaquinol 8 + Proton + Trimethylamine-N-oxide -> 2-Demethylmenaquinone 8 + Water + Trimethylamine  (cytosol)

13. NADH dehydrogenase (demethylmenaquinone-8 & 2.8 protons), EC 1.6.5.3
   2-Demethylmenaquinone 8 [cytosol] + 3.8 Proton [cytosol] + Nicotinamide adenine dinucleotide - reduced [cytosol] -> 2-Demethylmenaquinol 8 [cytosol] + 2.8 Proton [extracellular] + Nicotinamide adenine dinucleotide [cytosol]
   Genes: WP_002357559.1

Genes: BQ6123_RS07275, WP_016617932.1, WP_002360017.1, BQ6123_RS04470, WP_002354747.1, 1201292_3_2726_19_peg, 1201292_3_2727_peg, BQ6123_RS04500, BQ6123_RS06870, WP_002356251.1, BQ6123_RS10195, WP_002358635.1, WP_002357559.1